Reactions with no subsystem in Tolumonas auensis (strain DSM 9187 / TA4) (part 1 of 5)
Subsystem of Path2Models BMID000000141974, a genome-scale metabolic model of Tolumonas auensis (strain DSM 9187 / TA4). It holds 727 reactions and 517 genes.

1. R07462, EC 2.7.7.73
   C15814 <=> C15815  (intracellular)
   Genes: Tola_1076
   KEGG R07462

2. R07465
   2-iminoacetate + C15815 + L-tyrosine zwitterion <=> 4-methyl-5-(2-phosphonatooxyethyl)thiazole(2-)  (intracellular)
   Genes: Tola_1078
   KEGG R07465

3. R07464
   4-methyl-5-(2-phosphonatooxyethyl)thiazole(2-) <=> C15815 + 1-deoxy-D-xylulose 5-phosphate(2-) + L-tyrosine zwitterion  (intracellular)
   Genes: Tola_1078 or Tola_1079
   KEGG R07464

4. RXN-14007
   1-methylthio-xylulose 5-phosphate: C6H11O7PS + 2 H(+) <=> 1-deoxy-D-xylulose 5-phosphate(2-) + methanethiol  (intracellular)

5. O-acetyl-L-homoserine:methanethiol 3-amino-3-carboxypropyltransferase, EC 2.5.1.49, 4.2.99.10
   H(+) + acetate + L-methionine zwitterion <=> methanethiol + O-acetyl-L-homoserine zwitterion  (intracellular)
   Genes: MetaCyc_GHEF_182_MONOMER
   KEGG R00651

6. MNXR24802_i, EC 2.8.1.10
   2-iminoacetate + 1-deoxy-D-xylulose 5-phosphate(2-) + a thiocarboxy-adenylated-[ThiS-Protein] <=> a ThiS sulfur-carrier protein + 2 H2O + (R,Z)- 2-(2-carboxy-4-methylthiazol-5(2H)-ylidene)ethyl phosphate  (intracellular)

7. MNXR24017_i, EC 2.7.7.73
   diphosphate(3-) + a carboxy-adenylated-[ThiS sulfur-carrier protein] <=> a ThiS sulfur-carrier protein + ATP  (intracellular)

8. MNXR62641_i, EC 2.5.1.3
   2 H(+) + 2-Methyl-4-amino-5-hydroxymethylpyrimidine diphosphate + (R,Z)- 2-(2-carboxy-4-methylthiazol-5(2H)-ylidene)ethyl phosphate <=> diphosphate(3-) + CO(2) + thiamine(1+) monophosphate(2-)  (intracellular)
   Genes: MetaCyc_GHEF_235_MONOMER or MetaCyc_GHEF_1114_MONOMER

9. pyruvate:NAD+ 2-oxidoreductase (CoA-acetylating), EC 1.2.1.-, 1.2.1.51, 1.2.4.1, 1.8.1.4, 2.3.1.12
   CoA + pyruvate + NAD(+) <=> NADH(2-) + CO(2) + acetyl-CoA(4-)  (intracellular)
   Genes: Tola_0881 or Tola_1209 or Tola_1902 or Tola_2307 or Tola_2574 or Tola_2575 or Tola_2576 or MetaCyc_GHEF_2657_MONOMER
   KEGG R00209

10. Acetyl-CoA:carbon-dioxide ligase (ADP-forming), EC 6.4.1.2
   acetyl-CoA(4-) + Carboxybiotin-carboxyl-carrier protein <=> malonyl-CoA(5-) + Holo-[carboxylase]  (intracellular)
   Genes: Tola_1568 or Tola_2095 or Tola_2529 or Tola_2530
   KEGG R04386

11. biotin-carboxyl-carrier-protein:carbon-dioxide ligase (ADP-forming), EC 6.3.4.14
   ATP + bicarbonate + Holo-[carboxylase] <=> Carboxybiotin-carboxyl-carrier protein + ADP + phosphate  (intracellular)
   Genes: Tola_2530 or Tola_1568 or Tola_2095 or Tola_2529
   KEGG R04385

12. MNXR55828_i, EC 2.3.1.12
   (R)-dihydrolipoamide + acetyl-CoA(4-) <=> CoA + S-acetyldihydrolipoamide  (intracellular)
   Genes: MetaCyc_GHEF_2656_MONOMER

13. MNXR24111_i, EC 2.3.1.12
   CoA + a [pyruvate dehydrogenase E2 protein] N6-S-acetyldihydrolipoyl-L-lysine <=> a [pyruvate dehydrogenase E2 protein] N6-dihydrolipoyl-L-lysine + acetyl-CoA(4-)  (intracellular)
   Genes: MetaCyc_GHEF_2657_MONOMER or MetaCyc_GHEF_2656_MONOMER

14. MNXR24110_i, EC 1.8.1.4
   H(+) + NADH(2-) + a [pyruvate dehydrogenase E2 protein] N6-lipoyl-L-lysine <=> a [pyruvate dehydrogenase E2 protein] N6-dihydrolipoyl-L-lysine + NAD(+)  (intracellular)
   Genes: MetaCyc_GHEF_2655_MONOMER or MetaCyc_GHEF_2657_MONOMER

15. Hydrogen:NAD+ oxidoreductase, EC 1.12.1.2, 1.8.1.15
   H(+) + NADH(2-) <=> NAD(+) + H2  (intracellular)
   Genes: Tola_1507
   KEGG R00700

16. hydrogen:ferredoxin oxidoreductase, EC 1.12.7.2, 1.12.99.-
   2 H(+) + reduced ferredoxin <=> oxidized ferredoxin + H2  (intracellular)
   Genes: MetaCyc_GHEF_1557_MONOMER
   KEGG R00019

17. L-glutamate:ferredoxin oxidoreductase (deaminating), EC 1.4.7.1
   3 H(+) + NH4(+) + 2 reduced ferredoxin + 2-oxoglutarate <=> 2 oxidized ferredoxin + H2O + L-glutamate  (intracellular)
   Genes: MetaCyc_GHEF_509_MONOMER or MetaCyc_GHEF_510_MONOMER
   KEGG R10086

18. MNXR61480_i, EC 1.2.7.3
   CO(2) + 2 reduced ferredoxin + succinyl-CoA <=> CoA + 2 oxidized ferredoxin + 2-oxoglutarate  (intracellular)

19. 2-Oxoglutarate dehydrogenase complex, EC 1.2.1.52, 1.2.4.2, 1.8.1.4, 2.3.1.61
   CoA + 2-oxoglutarate + NAD(+) <=> NADH(2-) + CO(2) + succinyl-CoA(5-)  (intracellular)
   Genes: Tola_1209 or Tola_2228 or Tola_2229 or Tola_2574
   KEGG R08549

20. 2-oxoglutarate:[dihydrolipoyllysine-residue succinyltransferase]-lipoyllysine 2-oxidoreductase (decarboxylating, acceptor-succinylating), EC 1.2.4.2
   2 H(+) + 2-oxoglutarate + Enzyme N6-(lipoyl)lysine <=> CO(2) + [Dihydrolipoyllysine-residue succinyltransferase] S-succinyldihydrolipoyllysine  (intracellular)
   Genes: Tola_1209 or Tola_2228 or Tola_2229 or Tola_2574
   KEGG R01700

21. RXN-13158.c, EC 1.1.1.85
   NAD(+) + (2R,3S)-3-isopropylmalate(2-) <=> NADH(2-) + CO(2) + 4-methyl-2-oxopentanoate  (intracellular)
   Genes: Tola_0681 or MetaCyc_GHEF_707_MONOMER
   KEGG R10052

22. MNXR24112_i, EC 1.2.4.1
   H(+) + pyruvate + a [pyruvate dehydrogenase E2 protein] N6-lipoyl-L-lysine <=> CO(2) + a [pyruvate dehydrogenase E2 protein] N6-S-acetyldihydrolipoyl-L-lysine  (intracellular)
   Genes: MetaCyc_GHEF_2657_MONOMER

23. MNXR62612_i
   Thiamine diphosphate + a [pyruvate dehydrogenase E2 protein] N6-S-acetyldihydrolipoyl-L-lysine <=> a [pyruvate dehydrogenase E2 protein] N6-lipoyl-L-lysine + 2-Hydroxyethyl-ThPP  (intracellular)
   Genes: MetaCyc_GHEF_2657_MONOMER

24. 2-Acetolactate pyruvate-lyase (carboxylating), EC 2.2.1.6
   pyruvate + 2-Hydroxyethyl-ThPP <=> H(+) + 2-acetyllactate + Thiamine diphosphate  (intracellular)
   Genes: Tola_0611 or Tola_0612 or Tola_3090 or Tola_3091
   KEGG R03050, R04672

25. MNXR63289_i
   H(+) + 2-acetyllactate + an oxidized electron acceptor <=> CO(2) + butane-2,3-dione + AH2  (intracellular)

26. succinate:acceptor oxidoreductase, EC 1.3.99.1
   AH2 + fumarate(2-) <=> succinate(2-) + an oxidized electron acceptor  (intracellular)
   Genes: Tola_2490 or Tola_2491 or Tola_2492 or Tola_2493 or Tola_2554 or MetaCyc_GHEF_2573_MONOMER or MetaCyc_GHEF_2574_MONOMER or MetaCyc_GHEF_2572_MONOMER
   KEGG R00412

27. NADPH:acceptor oxidoreductase, EC 1.6.99.1, 1.6.99.6
   H(+) + NADPH + an oxidized electron acceptor <=> AH2 + NADP(+)  (intracellular)
   Genes: MetaCyc_GHEF_87_MONOMER or MetaCyc_GHEF_1576_MONOMER or MetaCyc_GHEF_2053_MONOMER
   KEGG R00282

28. MNXR62055_i, EC 1.14.-.-
   H2O + 3-demethylubiquinol-8 + an oxidized electron acceptor <=> 5-methoxy-2-methyl-3-octaprenylhydroquinone + AH2 + dioxygen  (intracellular)
   Genes: MetaCyc_GHEF_815_MONOMER

29. MNXR36762_i, EC 2.1.1.201
   H(+) + 5-methoxy-2-methyl-3-octaprenylhydroquinone + S-adenosyl-L-homocysteine <=> S-adenosyl-L-methionine + 6-methoxy-2-octaprenylhydroquinone  (intracellular)
   Genes: MetaCyc_GHEF_355_MONOMER

30. MNXR36761_i, EC 1.14.13.-
   H2O + NADP(+) + 6-methoxy-2-octaprenylhydroquinone <=> H(+) + 2-methoxy-6-(all-trans-octaprenyl)phenol + dioxygen + NADPH  (intracellular)
   Genes: MetaCyc_GHEF_964_MONOMER

31. MNXR23444_i, EC 1.14.99.40
   H(+) + NADH(2-) + FMNH2 + dioxygen <=> 5,6-dimethylbenzimidazole + D-erythrose 4-phosphate(2-) + unknown + NAD(+)  (intracellular)

32. L-Histidinol:NAD+ oxidoreductase, EC 1.1.1.23
   3 H(+) + 2 NADH(2-) + L-histidine zwitterion <=> L-histidinol(1+) + H2O + 2 NAD(+)  (intracellular)
   Genes: Tola_1736 or MetaCyc_GHEF_1792_MONOMER
   KEGG R01158

33. fluoroacetaldehyde:NAD+ oxidoreductase, EC 1.2.1.69
   H2O + fluoroacetaldehyde + NAD(+) <=> 2 H(+) + NADH(2-) + fluoroacetate  (intracellular)
   KEGG R07156

34. MNXR22917_i, EC 1.8.1.4
   H(+) + NADH(2-) + a [2-oxoglutarate dehydrogenase E2 protein] N6-lipoyl-L-lysine <=> a [2-oxoglutarate dehydrogenase E2 protein] N6-dihydrolipoyl-L-lysine + NAD(+)  (intracellular)
   Genes: MetaCyc_GHEF_2655_MONOMER

35. MNXR63852_i, EC 2.3.1.61
   H(+) + a [2-oxoglutarate dehydrogenase E2 protein] N6-dihydrolipoyl-L-lysine + succinyl-CoA <=> CoA + a [2-oxoglutarate dehydrogenase E2 protein] N6-S-succinyldihydrolipoyl-L-lysine  (intracellular)

36. MNXR19607_i, EC 1.2.4.2
   2 H(+) + a [2-oxoglutarate dehydrogenase E2 protein] N6-lipoyl-L-lysine + 2-oxoglutarate <=> a [2-oxoglutarate dehydrogenase E2 protein] N6-S-succinyldihydrolipoyl-L-lysine + CO(2)  (intracellular)
   Genes: MetaCyc_GHEF_2296_MONOMER

37. MNXR9219_i, EC 2.1.1.196
   2 H(+) + S-adenosyl-L-methionine + cobalt-precorrin-7 <=> CO(2) + S-adenosyl-L-homocysteine + cobalt-precorrin-8x  (intracellular)
   Genes: MetaCyc_GHEF_1733_MONOMER

38. MNXR37818_i
   cobalt-precorrin-8x <=> cobyrinate  (intracellular)
   Genes: MetaCyc_GHEF_1735_MONOMER

39. MNXR63614_i, EC 6.3.5.11
   2 H2O + 2 ATP + 2 L-glutamine zwitterion + cobyrinate <=> 3 H(+) + 2 ADP + 2 L-glutamate + 2 phosphate + cob(II)yrinic acid a,c diamide(4-)  (intracellular)
   Genes: MetaCyc_GHEF_1737_MONOMER or MetaCyc_GHEF_2474_MONOMER or MetaCyc_GHEF_3263_MONOMER

40. MNXR62101_i, EC 1.16.8.1
   3 H(+) + flavin mononucleotide + 2 cob(I)yrinate a,c-diamide <=> FMNH2 + 2 cob(II)yrinic acid a,c diamide(4-)  (intracellular)
   Genes: MetaCyc_GHEF_890_MONOMER

41. MNXR35949_i, EC 3.4.19.9
   H2O + a glutathione-toxin conjugate <=> a [Cys-Gly]-S-conjugate + L-glutamate  (intracellular)
   Genes: MetaCyc_GHEF_2021_MONOMER

42. MNXR36124_i, EC 3.4.11.2
   S-alkyl-L-cysteine + glycine <=> a [Cys-Gly]-S-conjugate + H2O  (intracellular)
   Genes: MetaCyc_GHEF_1597_MONOMER

43. MNXR63001_i
   L-glutamate + N-acetylglutaminylglutamine amide <=> L-glutamine zwitterion + N-acetylglutaminylglutamine  (intracellular)
   Genes: MetaCyc_GHEF_948_MONOMER or MetaCyc_GHEF_3229_MONOMER

44. MNXR63000_i
   H(+) + CoA + H2O + N-acetylglutaminylglutamine <=> acetyl-CoA(4-) + 2 L-glutamine zwitterion  (intracellular)

45. MNXR19386_i, EC 2.3.1.180
   CoA + CO(2) + an acetoacetyl-[acp] <=> acetyl-CoA(4-) + a malonyl-[acp]  (intracellular)
   Genes: MetaCyc_GHEF_2256_MONOMER

46. MNXR37931_i
   a cis-Δ3-decenoyl-[acp] + a malonyl-[acp] <=> a 3-oxo-cis-Δ5-dodecenoyl-[acp] + CO(2) + holo-[acyl-carrier protein]  (intracellular)
   Genes: MetaCyc_GHEF_2256_MONOMER

47. MNXR24130_i, EC 1.1.1.100
   H(+) + a 3-oxo-cis-Δ5-dodecenoyl-[acp] + NADPH <=> a 3R-hydroxy cis Δ5-dodecenoyl-[acp] + NADP(+)  (intracellular)
   Genes: MetaCyc_GHEF_2258_MONOMER

48. MNXR24131_i, EC 4.2.1.59
   a trans-Δ3-cis-Δ5-dodecenoyl-[acp] + H2O <=> a 3R-hydroxy cis Δ5-dodecenoyl-[acp]  (intracellular)

49. squalene synthase, EC 2.5.1.21
   H(+) + 2 Farnesyl diphosphate + NADPH <=> 2 diphosphate(3-) + squalene + NADP(+)  (intracellular)
   Genes: Tola_2974 or MetaCyc_GHEF_3094_MONOMER
   KEGG R06223

50. MNXR64080_i, EC 1.1.1.100
   H(+) + a cis-delta5-3-oxo-C24:1-[acp] + NADPH <=> a cis-delta5-3-hydroxyC24:1-[acp] + NADP(+)  (intracellular)
   Genes: MetaCyc_GHEF_2258_MONOMER

51. MNXR64056_i, EC 1.1.1.100
   H(+) + a cis,cis-delta7,25-3-oxo-C44:2-[acp] + NADPH <=> a cis,cis-delta7,25-3-hydroxyC44:2-[acp] + NADP(+)  (intracellular)
   Genes: MetaCyc_GHEF_2258_MONOMER

52. MNXR62742_i, EC 1.1.1.100
   H(+) + NADPH + a 3-oxo-docosapentaenoyl [acp] <=> NADP(+) + 3R-hydroxy-docosapentaenoyl [acp]  (intracellular)
   Genes: MetaCyc_GHEF_2258_MONOMER

53. MNXR20969_i, EC 1.1.1.100
   H(+) + a 3-oxo-cis-Δ9-hexadecenoyl-[acp] + NADPH <=> a 3R-hydroxy cis Δ9-hexadecenoyl-[acp] + NADP(+)  (intracellular)
   Genes: MetaCyc_GHEF_2258_MONOMER

54. MNXR20970_i, EC 4.2.1.59
   a 3R-hydroxy cis Δ9-hexadecenoyl-[acp] <=> a trans-Δ3-cis-Δ9-hexadecenoyl-[acp] + H2O  (intracellular)

55. MNXR20971_i, EC 1.3.1.10
   H(+) + a trans-Δ3-cis-Δ9-hexadecenoyl-[acp] + NADPH <=> NADP(+) + a palmitoleoyl-[acp]  (intracellular)

56. MNXR37888_i, EC 3.1.2.14
   H2O + a palmitoleoyl-[acp] <=> H(+) + holo-[acyl-carrier protein] + palmitoleate  (intracellular)

57. MNXR37887_i, EC 3.1.2.14
   H2O + a palmitoyl-[acp] <=> H(+) + palmitate + holo-[acyl-carrier protein]  (intracellular)

58. MNXR38093_i, EC 2.3.1.191
   H(+) + UDP-2,3-bis(3-hydroxytetradecanoyl)-D-glucosamine(2-) + holo-[acyl-carrier protein] <=> UDP-3-O-[(3R)-3-hydroxytetradecanoyl]-D-glucosamine(1-) + an (3R)-3-hydroxymyristoyl-[acp]  (intracellular)
   Genes: MetaCyc_GHEF_2167_MONOMER

59. MNXR23878_i, EC 1.1.1.100
   H(+) + NADPH + a 3-oxo-myristoyl-[acp] <=> NADP(+) + an (3R)-3-hydroxymyristoyl-[acp]  (intracellular)
   Genes: MetaCyc_GHEF_2258_MONOMER

60. MNXR23879_i, EC 4.2.1.59
   H2O + a trans tetradec-2-enoyl-[acp] <=> an (3R)-3-hydroxymyristoyl-[acp]  (intracellular)
   Genes: MetaCyc_GHEF_2166_MONOMER

61. MNXR38095_i, EC 2.3.1.129
   UDP-N-acetyl-alpha-D-glucosamine(2-) + an (3R)-3-hydroxymyristoyl-[acp] <=> UDP-3-O-[(3R)-3-hydroxytetradecanoyl]-N-acetyl-alpha-D-glucosamine + holo-[acyl-carrier protein]  (intracellular)
   Genes: MetaCyc_GHEF_2165_MONOMER

62. MNXR63931_i, EC 2.3.1.51
   a 1,2-diacylglycerol-3-phosphate + holo-[acyl-carrier protein] <=> 1-acyl-sn-glycerol 3-phosphate + a 2,3,4-saturated fatty acyl-[acp]  (intracellular)
   Genes: MetaCyc_GHEF_487_MONOMER

63. acyl-ACP:1-acyl-sn-glycerol-3-phosphate 2-O-acyltransferase, EC 2.3.1.51
   a 1,2-diacylglycerol-3-phosphate + holo-[acyl-carrier protein] <=> 1-acyl-sn-glycerol 3-phosphate + acyl-[acyl-carrier protein]  (intracellular)
   Genes: MetaCyc_GHEF_487_MONOMER
   KEGG R09381

64. acyl-ACP:sn-glycerol-3-phosphate 1-O-acyltransferase, EC 2.3.1.15
   sn-glycerol 3-phosphate(2-) + acyl-[acyl-carrier protein] <=> 1-acyl-sn-glycerol 3-phosphate + holo-[acyl-carrier protein]  (intracellular)
   KEGG R09380

65. MNXR38007_i, EC 2.3.1.51
   1-palmitoyl-sn-glycerol 3-phosphate + a palmitoyl-[acp] <=> dipalmitoyl phosphatidate + holo-[acyl-carrier protein]  (intracellular)
   Genes: MetaCyc_GHEF_487_MONOMER

66. MNXR37413_i, EC 2.3.1.41
   a 3-oxo-pimelyl-[acp] methyl ester + CO(2) + holo-[acyl-carrier protein] <=> a glutaryl-[acp] methyl ester + a malonyl-[acp]  (intracellular)
   Genes: MetaCyc_GHEF_2260_MONOMER

67. MNXR21508_i, EC 1.3.1.10
   H(+) + an enoylglutaryl-[acp] methyl ester + NADPH <=> a glutaryl-[acp] methyl ester + NADP(+)  (intracellular)

68. MNXR23864_i, EC 1.1.1.100
   H(+) + NADPH + a 3-oxo-hexanoyl-[acp] <=> an (R)-3-hydroxyhexanoyl-[acp] + NADP(+)  (intracellular)
   Genes: MetaCyc_GHEF_2258_MONOMER

69. MNXR23865_i, EC 4.2.1.59
   H2O + a trans hex-2-enoyl-[acp] <=> an (R)-3-hydroxyhexanoyl-[acp]  (intracellular)

70. MNXR64086_i, EC 1.1.1.100
   H(+) + a cis-delta17-3-oxo-C36:1-[acp] + NADPH <=> a cis-delta17-3-hydroxyC36:1-[acp] + NADP(+)  (intracellular)
   Genes: MetaCyc_GHEF_2258_MONOMER

71. MNXR62733_i, EC 1.1.1.100
   H(+) + NADPH + 3-oxo-eicosatrienoyl-CoA <=> NADP(+) + 3-hydroxy-eicosatrienoyl-CoA  (intracellular)
   Genes: MetaCyc_GHEF_2258_MONOMER

72. MNXR23861_i, EC 1.1.1.100
   H(+) + NADPH + an acetoacetyl-[acp] <=> NADP(+) + a (R)-3-hydroxybutanoyl-[acp]  (intracellular)
   Genes: MetaCyc_GHEF_2258_MONOMER

73. MNXR20006_i, EC 4.2.1.59
   H2O + a crotonyl-[acp] <=> a (R)-3-hydroxybutanoyl-[acp]  (intracellular)

74. MNXR64075_i, EC 1.1.1.100
   H(+) + a cis,cis-delta11,23-3-oxo-C42:2-[acp] + NADPH <=> a cis,cis-delta11,23-3-hydroxyC42:2-[acp] + NADP(+)  (intracellular)
   Genes: MetaCyc_GHEF_2258_MONOMER

75. MNXR23874_i, EC 1.1.1.100
   H(+) + NADPH + a 3-oxo-dodecanoyl-[acp] <=> a (R)-3-hydroxydodecanoyl-[acp] + NADP(+)  (intracellular)
   Genes: MetaCyc_GHEF_2258_MONOMER

76. MNXR23875_i, EC 4.2.1.59
   H2O + a trans dodec-2-enoyl-[acp] <=> a (R)-3-hydroxydodecanoyl-[acp]  (intracellular)

77. MNXR64058_i, EC 1.1.1.100
   H(+) + a cis,cis-delta5,17-3-oxo-C36:2-[acp] + NADPH <=> a cis,cis-delta5,17-3-hydroxyC36:2[acp] + NADP(+)  (intracellular)
   Genes: MetaCyc_GHEF_2258_MONOMER

78. D-Gluconate:NADP+ 5-oxidoreductase, EC 1.1.1.69
   H(+) + NADPH + 5-dehydro-D-gluconate <=> D-gluconate + NADP(+)  (intracellular)
   Genes: MetaCyc_GHEF_241_MONOMER
   KEGG R01740

79. MNXR64025_i, EC 1.1.1.100
   H(+) + a cis,cis-delta17,35-3-oxo-C54:2-[acp] + NADPH <=> a cis,cis-delta17,35-3-hydroxyC54:2-[acp] + NADP(+)  (intracellular)
   Genes: MetaCyc_GHEF_2258_MONOMER

80. MNXR23871_i, EC 1.1.1.100
   H(+) + NADPH + a 3-oxo-decanoyl-[acp] <=> NADP(+) + an (R)-3-hydroxydecanoyl-[acp]  (intracellular)
   Genes: MetaCyc_GHEF_2258_MONOMER

81. MNXR20342_i, EC 4.2.1.59
   H2O + a trans-Δ2-decenoyl-[acp] <=> an (R)-3-hydroxydecanoyl-[acp]  (intracellular)

82. MNXR64037_i, EC 1.1.1.100
   H(+) + a cis,cis-delta9,21-3-oxo-C40:2-[acp] + NADPH <=> a cis,cis-delta9,21-3-hydroxyC40:2-[acp] + NADP(+)  (intracellular)
   Genes: MetaCyc_GHEF_2258_MONOMER

83. MNXR6719_i, EC 1.1.1.128, 1.1.1.264
   H(+) + NADPH + 5-dehydro-D-gluconate <=> L-idonate + NADP(+)  (intracellular)
   Genes: MetaCyc_GHEF_240_MONOMER

84. MNXR21918_i, EC 1.1.1.264, 1.1.1.n8
   H(+) + NADH(2-) + 5-dehydro-D-gluconate <=> L-idonate + NAD(+)  (intracellular)
   Genes: MetaCyc_GHEF_240_MONOMER

85. MNXR22918_i, EC 1.8.1.4
   H(+) + NADH(2-) + an [apo BCAA dehydrogenase E2 protein] N6-lipoyl-L-lysine <=> an [apo BCAA dehydrogenase E2 protein] N6-dihydrolipoyl-L-lysine + NAD(+)  (intracellular)
   Genes: MetaCyc_GHEF_2655_MONOMER

86. MNXR19382_i, EC 2.3.1.168
   isobutyryl-CoA + an [apo BCAA dehydrogenase E2 protein] N6-dihydrolipoyl-L-lysine <=> an [apo BCAA dehydrogenase E2 protein] N6-S-[2-methylpropanoyl]dihydrolipoyl-L-lysine + CoA  (intracellular)

87. MNXR61463_i, EC 1.2.4.4
   H(+) + 3-methyl-2-oxobutanoate + an [apo BCAA dehydrogenase E2 protein] N6-lipoyl-L-lysine <=> an [apo BCAA dehydrogenase E2 protein] N6-S-[2-methylpropanoyl]dihydrolipoyl-L-lysine + CO(2)  (intracellular)

88. RXN-13824
   precorrin-6B + S-adenosyl-L-methionine <=> precorrin-7: C44H52N4O14 + S-adenosyl-L-homocysteine + CO(2) + 3 H(+)  (intracellular)

89. MNXR17541_i, EC 2.1.1.-
   H(+) + S-adenosyl-L-homocysteine + cobalt-precorrin-7 <=> S-adenosyl-L-methionine + cobalt-precorrin-6B  (intracellular)
   Genes: MetaCyc_GHEF_1733_MONOMER

90. MNXR1262_i
   H(+) + cobalt-precorrin-6A + NADPH <=> cobalt-precorrin-6B + NADP(+)  (intracellular)
   Genes: MetaCyc_GHEF_1728_MONOMER

91. MNXR23868_i, EC 1.1.1.100
   H(+) + NADPH + a 3-oxo-octanoyl-[acp] <=> a (R)-3-hydroxyoctanoyl-[acp] + NADP(+)  (intracellular)
   Genes: MetaCyc_GHEF_2258_MONOMER

92. MNXR20007_i, EC 4.2.1.59
   H2O + a trans oct-2-enoyl-[acp] <=> a (R)-3-hydroxyoctanoyl-[acp]  (intracellular)

93. MNXR24442_i, EC 1.1.1.100
   NADPH + a 3-oxo-behenoyl-[acp] <=> NADP(+) + a (R)-3-hydroxybehenoyl-[acp]  (intracellular)
   Genes: MetaCyc_GHEF_2258_MONOMER

94. MNXR64011_i, EC 1.1.1.100
   H(+) + a cis,cis-delta13,31-3-oxo-C50:2-[acp] + NADPH <=> a cis,cis-delta13,31-3-hydroxy C50:2-[acp] + NADP(+)  (intracellular)
   Genes: MetaCyc_GHEF_2258_MONOMER

95. MNXR64052_i, EC 1.1.1.100
   H(+) + a cis-delta7-3-oxo-C26:1-[acp] + NADPH <=> a cis-delta7-3-hydroxyC26:1-[acp] + NADP(+)  (intracellular)
   Genes: MetaCyc_GHEF_2258_MONOMER

96. MNXR64073_i, EC 1.1.1.100
   H(+) + a cis,cis-delta9,27-3-oxo-C46:2-[acp] + NADPH <=> a cis,cis-delta9,27-3-hydroxyC46:2-[acp] + NADP(+)  (intracellular)
   Genes: MetaCyc_GHEF_2258_MONOMER

97. MNXR64065_i, EC 1.1.1.100
   H(+) + a cis,cis-delta15,27-3-oxo-C46:2-[acp] + NADPH <=> a cis,cis-delta15,27-3-hydroxyC46:2-[acp] + NADP(+)  (intracellular)
   Genes: MetaCyc_GHEF_2258_MONOMER

98. MNXR64059_i, EC 1.1.1.100
   H(+) + a cis,cis-delta19,37-3-oxo-C56:2-[acp] + NADPH <=> a cis,cis-delta19,37-3-hydroxy-C56:2-[acp] + NADP(+)  (intracellular)
   Genes: MetaCyc_GHEF_2258_MONOMER

99. MNXR64051_i, EC 1.1.1.100
   H(+) + a cis-delta15-3-oxo-C34:1-[acp] + NADPH <=> a cis-delta15-3-hydroxyC34:1-[acp] + NADP(+)  (intracellular)
   Genes: MetaCyc_GHEF_2258_MONOMER

100. MNXR64039_i, EC 1.1.1.100
   H(+) + a cis-delta13-3-oxo-C32:1-[acp] + NADPH <=> a cis-delta13-3-hydroxyC32:1-[acp] + NADP(+)  (intracellular)
   Genes: MetaCyc_GHEF_2258_MONOMER

101. MNXR23888_i, EC 1.1.1.100
   H(+) + a 3-oxo-petroslinoyl-[acp] + NADPH <=> a (R)-3-hydroxypetroselinoyl-[acp] + NADP(+)  (intracellular)
   Genes: MetaCyc_GHEF_2258_MONOMER

102. MNXR19616_i, EC 1.1.1.100
   H(+) + NADPH + a 3-oxoacyl-[acp] <=> NADP(+) + a (3R)-3-hydroxyacyl-[acyl-carrier protein]  (intracellular)
   Genes: MetaCyc_GHEF_2258_MONOMER

103. MNXR19611_i, EC 4.2.1.59
   H2O + a trans-2-enoyl-[acyl-carrier protein] <=> a (3R)-3-hydroxyacyl-[acyl-carrier protein]  (intracellular)

104. MNXR21506_i, EC 1.1.1.100
   H(+) + a 3-oxo-glutaryl-[acp] methyl ester + NADPH <=> a 3R-hydroxyglutaryl-[acp] methyl ester + NADP(+)  (intracellular)

105. MNXR21507_i, EC 4.2.1.59
   a 3R-hydroxyglutaryl-[acp] methyl ester <=> an enoylglutaryl-[acp] methyl ester + H2O  (intracellular)

106. MNXR32099_i, EC 1.3.1.54
   H(+) + NADPH + precorrin-6A <=> NADP(+) + precorrin-6B  (intracellular)
   Genes: MetaCyc_GHEF_1728_MONOMER

107. MNXR62989_i, EC 1.1.1.100
   H(+) + NADPH + 3-oxo-docosapentaenoyl-CoA <=> NADP(+) + 3-hydroxy-docosapentaenoyl-CoA  (intracellular)
   Genes: MetaCyc_GHEF_2258_MONOMER

108. MNXR62894_i, EC 1.1.1.36
   H(+) + 3-oxo-fatty acyl-CoA(4-) + NADPH <=> NADP(+) + a (3R)-3-hydroxyacyl-CoA  (intracellular)
   Genes: MetaCyc_GHEF_2547_MONOMER

109. MNXR62624_i, EC 1.1.1.36
   H(+) + β-ketovaleryl-CoA + NADPH <=> (R)-3-hydroxyvaleryl-CoA + NADP(+)  (intracellular)

110. MNXR63284_i, EC 1.1.1.36
   H(+) + NADPH + acetoacetyl-CoA <=> (R)-3-hydroxybutanoyl-CoA(4-) + NADP(+)  (intracellular)

111. primary_alcohol:NADP+ oxidoreductase, EC 1.1.1.2, 1.1.1.71
   H(+) + aldehyde + NADPH <=> NADP(+) + a primary alcohol  (intracellular)
   Genes: MetaCyc_GHEF_2242_MONOMER
   KEGG R00625, R07328

112. alcohol:azurin oxidoreductase, EC 1.1.9.1
   a primary alcohol + an oxidized azurin <=> aldehyde + a reduced azurin  (intracellular)
   Genes: MetaCyc_GHEF_2242_MONOMER
   KEGG R09480

113. MNXR37386_i, EC 1.1.2.7
   2 an oxidized cytochrome cL + a primary alcohol <=> 2 a reduced cytochrome cL + aldehyde  (intracellular)
   Genes: MetaCyc_GHEF_2242_MONOMER

114. MNXR37387_i, EC 1.1.2.8
   a primary alcohol + 2 an oxidized cytochrome c550 <=> aldehyde + 2 a reduced cytochrome c550  (intracellular)
   Genes: MetaCyc_GHEF_2242_MONOMER

115. aldehyde:NADP+ oxidoreductase, EC 1.2.1.4, 1.2.1.5
   H2O + aldehyde + NADP(+) <=> 2 H(+) + NADPH + fatty acid anion  (intracellular)
   Genes: MetaCyc_GHEF_1753_MONOMER
   KEGG R00634

116. Acyl phosphate phosphohydrolase, EC 3.6.1.7
   H(+) + fatty acid anion + phosphate <=> acyl monophosphate + H2O  (intracellular)
   Genes: MetaCyc_GHEF_136_MONOMER
   KEGG R00539

117. Monocarboxylic acid amide amidohydrolase, EC 3.5.1.4
   H2O + monocarboxylic acid amide <=> H(+) + NH4(+) + fatty acid anion  (intracellular)
   Genes: MetaCyc_GHEF_2022_MONOMER
   KEGG R03909

118. Carboxylic-ester hydrolase, EC 3.1.1.1
   H(+) + fatty acid anion + a primary alcohol <=> carboxylic ester + H2O  (intracellular)
   Genes: MetaCyc_GHEF_1373_MONOMER or MetaCyc_GHEF_1374_MONOMER or MetaCyc_GHEF_1551_MONOMER or MetaCyc_GHEF_1705_MONOMER or MetaCyc_GHEF_3228_MONOMER
   KEGG R00630

119. Cystathionine L-homocysteine-lyase (deaminating), EC 4.4.1.8
   H2O + cystathionine <=> homocysteine zwitterion + NH4(+) + pyruvate  (intracellular)
   Genes: Tola_1379 or Tola_1853
   KEGG R01285

120. MNXR2930_i, EC 2.1.1.10
   H(+) + 2 L-methionine zwitterion <=> S-methyl-L-methionine zwitterion + homocysteine zwitterion  (intracellular)
   Genes: MetaCyc_GHEF_187_MONOMER

121. MNXR37222_i, EC 2.5.1.61
   4 H(+) + H2O + 4 porphobilinogen(1-) <=> 4 H(+) + 4 NH4(+) + hydroxymethylbilane  (intracellular)
   Genes: MetaCyc_GHEF_3248_MONOMER

122. MNXR32575_i, EC 4.2.1.75
   H2O + uroporphyrinogen III(8-) <=> hydroxymethylbilane  (intracellular)
   Genes: MetaCyc_GHEF_3249_MONOMER

123. N-carbamoyl-L-amino acid amidohydrolase, EC 3.5.1.87
   CO(2) + NH4(+) + an L-amino acid <=> N-carbamoyl-L-amino acid + H2O  (intracellular)
   Genes: MetaCyc_GHEF_2018_MONOMER
   KEGG R05782

124. MNXR20390_i, EC 2.1.2.10
   a [glycine-cleavage complex H protein] N6-aminomethyldihydrolipoyl-L-lysine + (6S)-5,6,7,8-tetrahydrofolate <=> a [glycine-cleavage complex H protein] N6-dihydrolipoyl-L-lysine + NH4(+) + (6R)-5,10-methylenetetrahydrofolate  (intracellular)

125. MNXR23378_i, EC 1.8.1.4
   H(+) + NADH(2-) + a [glycine-cleavage complex H protein] N6-lipoyl-L-lysine <=> a [glycine-cleavage complex H protein] N6-dihydrolipoyl-L-lysine + NAD(+)  (intracellular)
   Genes: MetaCyc_GHEF_2655_MONOMER

126. MNXR61473_i, EC 1.8.1.4
   H(+) + NADH(2-) + a [lipoyl-carrier protein] N6-lipoyl-L-lysine <=> a [lipoyl-carrier protein] N6-dihydrolipoyl-L-lysine + NAD(+)  (intracellular)
   Genes: MetaCyc_GHEF_2655_MONOMER

127. Dihydrolipoamide:NAD+ oxidoreductase, EC 1.8.1.4
   H(+) + NADH(2-) + lipoamide <=> (R)-dihydrolipoamide + NAD(+)  (intracellular)
   Genes: MetaCyc_GHEF_2655_MONOMER
   KEGG R01698

128. MNXR6821_i, EC 1.1.1.11
   H(+) + NADH(2-) + D-xylulose <=> D-arabinitol + NAD(+)  (intracellular)
   Genes: MetaCyc_GHEF_3205_MONOMER

129. MNXR61938_i, EC 6.5.1.2
   DNA + NAD(+) + (deoxynucleotides)(m) <=> AMP + beta-nicotinamide D-ribonucleotide + (deoxynucleotides)(m)  (intracellular)
   Genes: MetaCyc_GHEF_657_MONOMER

130. MNXR37261_i, EC 1.14.13.83
   H2O + NAD(+) + precorrin-3B <=> H(+) + NADH(2-) + precorrin-3A(7-) + dioxygen  (intracellular)

131. MNXR21100_i, EC 1.1.1.1
   H(+) + NADH(2-) + 3-methoxy-4-hydroxyphenylglycolaldehyde <=> 3-methoxy-4-hydroxyphenylglycol + NAD(+)  (intracellular)
   Genes: MetaCyc_GHEF_2242_MONOMER

132. MNXR22914_i, EC 1.1.1.1
   H(+) + NADH(2-) + 3-methylthiopropanal <=> 3-methylthiopropanol + NAD(+)  (intracellular)
   Genes: MetaCyc_GHEF_2242_MONOMER

133. Secondary_alcohol:NAD+ oxidoreductase, EC 1.1.1.1, 1.1.1.-
   H(+) + NADH(2-) + ketone <=> a secondary alcohol + NAD(+)  (intracellular)
   Genes: MetaCyc_GHEF_2242_MONOMER
   KEGG R00624

134. MNXR19524_i, EC 2.4.2.37
   ADP-D-ribosyl-(dinitrogen reductase) + nicotinamide <=> a dinitrogen reductase + NAD(+)  (intracellular)
   Genes: MetaCyc_GHEF_602_MONOMER

135. MNXR62331_i, EC 1.2.1.27
   H(+) + NADH(2-) + bicarbonate + propanoyl-CoA <=> CoA + H2O + NAD(+) + (S)-methylmalonate semialdehyde  (intracellular)
   Genes: MetaCyc_GHEF_1146_MONOMER

136. RXN-14056
   (R)-methylmalonate-semialdehyde <=> (S)-methylmalonate semialdehyde  (intracellular)

137. 3-methyl-2-oxobutanoate:NAD+ oxidoreductase (CoA-mehtylpropanoylating), EC 1.2.1.25
   CoA + 3-methyl-2-oxobutanoate + NAD(+) <=> NADH(2-) + CO(2) + isobutyryl-CoA  (intracellular)
   KEGG R01210

138. MNXR61836_i, EC 2.3.1.37
   H(+) + glycine + succinyl-CoA <=> CoA + CO(2) + 5-aminolevulinate  (intracellular)
   Genes: MetaCyc_GHEF_1137_MONOMER

139. R03758, EC 1.1.1.103
   2 H(+) + L-2-amino-3-oxobutanoate <=> ammonioacetone + CO(2)  (intracellular)
   KEGG R03758

140. phytanoyl-CoA, 2-oxoglutarate:oxygen oxidoreductase (2-hydroxylating), EC 1.14.11.18
   CO(2) + succinate(2-) + 2-hydroxyphytanoyl-CoA(4-) <=> 2-oxoglutarate + dioxygen + phytanoyl-CoA(4-)  (intracellular)
   Genes: MetaCyc_GHEF_1965_MONOMER
   KEGG R05722

141. MNXR64142_i, EC 1.14.11.-
   CO(2) + succinate(2-) + a 2-hydroxy-3-methyl-branched 2,3,4-saturated fatty acyl-CoA <=> 2-oxoglutarate + dioxygen + a 3-methyl-branched 2,3,4-saturated fatty acyl-CoA  (intracellular)
   Genes: MetaCyc_GHEF_1965_MONOMER

142. MNXR61606_i, EC 2.6.1.57
   2-oxoglutarate + aromatic amino acid <=> L-glutamate + an aromatic oxo-acid  (intracellular)
   Genes: MetaCyc_GHEF_1575_MONOMER

143. MNXR63159_i, EC 3.4.19.9
   H2O + 4-hydroxy-2-nonenal-glutathione conjugate <=> L-glutamate + 4-hydroxy-2-nonenal-[Cys-Gly] conjugate  (intracellular)

144. MNXR63160_i, EC 3.4.11.2
   H2O + 4-hydroxy-2-nonenal-[Cys-Gly] conjugate <=> glycine + 4-hydroxy-2-nonenal-[L-Cys] conjugate  (intracellular)

145. MNXR20389_i, EC 1.4.4.2
   glycine + a [glycine-cleavage complex H protein] N6-lipoyl-L-lysine <=> a [glycine-cleavage complex H protein] N6-aminomethyldihydrolipoyl-L-lysine + CO(2)  (intracellular)

146. MNXR63788_i, EC 2.3.1.41
   H(+) + a palmitoyl-[acp] + malonyl-CoA <=> a 3-oxo-stearoyl-[acp] + CoA + CO(2)  (intracellular)
   Genes: MetaCyc_GHEF_1627_MONOMER or MetaCyc_GHEF_2260_MONOMER